ecHuman-isozyme (HanhanXioyoge/ECOMAP): Reactions with no subsystem (part 90 of 103)
Organism: Homo sapiens
23914 reactions and 2328 genes.

20672. Ubiquitin-C-terminal-thiolester hydrolase, EC 3.1.2.15
   H2O + ubiquitin C terminal thiolester → H+ + thiol + ubiquitin  (cytosol)
   Genes: USP46

20673. Ubiquitin-C-terminal-thiolester hydrolase, EC 3.1.2.15
   H2O + ubiquitin C terminal thiolester → H+ + thiol + ubiquitin  (cytosol)
   Genes: USP5

20674. Ubiquitin-C-terminal-thiolester hydrolase, EC 3.1.2.15
   H2O + ubiquitin C terminal thiolester → H+ + thiol + ubiquitin  (cytosol)
   Genes: USP4

20675. Ubiquitin-C-terminal-thiolester hydrolase, EC 3.1.2.15
   H2O + ubiquitin C terminal thiolester → H+ + thiol + ubiquitin  (cytosol)
   Genes: USP9Y

20676. Ubiquitin-C-terminal-thiolester hydrolase, EC 3.1.2.15
   H2O + ubiquitin C terminal thiolester → H+ + thiol + ubiquitin  (cytosol)
   Genes: USP34

20677. Ubiquitin-C-terminal-thiolester hydrolase, EC 3.1.2.15
   H2O + ubiquitin C terminal thiolester → H+ + thiol + ubiquitin  (cytosol)
   Genes: USP28

20678. Ubiquitin-C-terminal-thiolester hydrolase, EC 3.1.2.15
   H2O + ubiquitin C terminal thiolester → H+ + thiol + ubiquitin  (cytosol)
   Genes: USP35

20679. Ubiquitin-C-terminal-thiolester hydrolase, EC 3.1.2.15
   H2O + ubiquitin C terminal thiolester → H+ + thiol + ubiquitin  (cytosol)
   Genes: USP45

20680. Ubiquitin-C-terminal-thiolester hydrolase, EC 3.1.2.15
   H2O + ubiquitin C terminal thiolester → H+ + thiol + ubiquitin  (cytosol)
   Genes: STAMBP

20681. Ubiquitin-C-terminal-thiolester hydrolase, EC 3.1.2.15
   H2O + ubiquitin C terminal thiolester → H+ + thiol + ubiquitin  (cytosol)
   Genes: USP22

20682. Ubiquitin-C-terminal-thiolester hydrolase, EC 3.1.2.15
   H2O + ubiquitin C terminal thiolester → H+ + thiol + ubiquitin  (cytosol)
   Genes: USP9X

20683. Ubiquitin-C-terminal-thiolester hydrolase, EC 3.1.2.15
   H2O + ubiquitin C terminal thiolester → H+ + thiol + ubiquitin  (cytosol)
   Genes: USP6

20684. Ubiquitin-C-terminal-thiolester hydrolase, EC 3.1.2.15
   H2O + ubiquitin C terminal thiolester → H+ + thiol + ubiquitin  (cytosol)
   Genes: USP29

20685. Ubiquitin-C-terminal-thiolester hydrolase, EC 3.1.2.15
   H2O + ubiquitin C terminal thiolester → H+ + thiol + ubiquitin  (cytosol)
   Genes: USP26

20686. Ubiquitin-C-terminal-thiolester hydrolase, EC 3.1.2.15
   H2O + ubiquitin C terminal thiolester → H+ + thiol + ubiquitin  (cytosol)
   Genes: USP30

20687. Ubiquitin-C-terminal-thiolester hydrolase, EC 3.1.2.15
   H2O + ubiquitin C terminal thiolester → H+ + thiol + ubiquitin  (cytosol)
   Genes: USP15

20688. Ubiquitin-C-terminal-thiolester hydrolase, EC 3.1.2.15
   H2O + ubiquitin C terminal thiolester → H+ + thiol + ubiquitin  (cytosol)
   Genes: USP36

20689. Ubiquitin-C-terminal-thiolester hydrolase, EC 3.1.2.15
   H2O + ubiquitin C terminal thiolester → H+ + thiol + ubiquitin  (cytosol)
   Genes: USP37

20690. Ubiquitin-C-terminal-thiolester hydrolase, EC 3.1.2.15
   H2O + ubiquitin C terminal thiolester → H+ + thiol + ubiquitin  (cytosol)
   Genes: USP44

20691. Ubiquitin-C-terminal-thiolester hydrolase, EC 3.1.2.15
   H2O + ubiquitin C terminal thiolester → H+ + thiol + ubiquitin  (cytosol)
   Genes: USP20

20692. Ubiquitin-C-terminal-thiolester hydrolase, EC 3.1.2.15
   H2O + ubiquitin C terminal thiolester → H+ + thiol + ubiquitin  (cytosol)
   Genes: STAMBPL1

20693. Ubiquitin-C-terminal-thiolester hydrolase, EC 3.1.2.15
   H2O + ubiquitin C terminal thiolester → H+ + thiol + ubiquitin  (cytosol)
   Genes: USP8

20694. Ubiquitin-C-terminal-thiolester hydrolase, EC 3.1.2.15
   H2O + ubiquitin C terminal thiolester → H+ + thiol + ubiquitin  (cytosol)
   Genes: USP3

20695. Ubiquitin-C-terminal-thiolester hydrolase, EC 3.1.2.15
   H2O + ubiquitin C terminal thiolester → H+ + thiol + ubiquitin  (cytosol)
   Genes: USP21

20696. Ubiquitin-C-terminal-thiolester hydrolase, EC 3.1.2.15
   H2O + ubiquitin C terminal thiolester → H+ + thiol + ubiquitin  (cytosol)
   Genes: USP12

20697. Ubiquitin-C-terminal-thiolester hydrolase, EC 3.1.2.15
   H2O + ubiquitin C terminal thiolester → H+ + thiol + ubiquitin  (cytosol)
   Genes: USP43

20698. Ubiquitin-C-terminal-thiolester hydrolase, EC 3.1.2.15
   H2O + ubiquitin C terminal thiolester → H+ + thiol + ubiquitin  (cytosol)
   Genes: USP25

20699. Ubiquitin-C-terminal-thiolester hydrolase, EC 3.1.2.15
   H2O + ubiquitin C terminal thiolester → H+ + thiol + ubiquitin  (cytosol)
   Genes: USP13

20700. Ubiquitin-C-terminal-thiolester hydrolase, EC 3.1.2.15
   H2O + ubiquitin C terminal thiolester → H+ + thiol + ubiquitin  (cytosol)
   Genes: USP16

20701. Ubiquitin-C-terminal-thiolester hydrolase, EC 3.1.2.15
   H2O + ubiquitin C terminal thiolester → H+ + thiol + ubiquitin  (cytosol)
   Genes: USP41P

20702. Ubiquitin-C-terminal-thiolester hydrolase, EC 3.1.2.15
   H2O + ubiquitin C terminal thiolester → H+ + thiol + ubiquitin  (cytosol)
   Genes: USP24

20703. Ubiquitin-C-terminal-thiolester hydrolase, EC 3.1.2.15
   H2O + ubiquitin C terminal thiolester → H+ + thiol + ubiquitin  (cytosol)
   Genes: USP1

20704. Ubiquitin-C-terminal-thiolester hydrolase, EC 3.1.2.15
   H2O + ubiquitin C terminal thiolester → H+ + thiol + ubiquitin  (cytosol)
   Genes: USP49

20705. Ubiquitin-C-terminal-thiolester hydrolase, EC 3.1.2.15
   H2O + ubiquitin C terminal thiolester → H+ + thiol + ubiquitin  (cytosol)
   Genes: USP38

20706. Ubiquitin-C-terminal-thiolester hydrolase, EC 3.1.2.15
   H2O + ubiquitin C terminal thiolester → H+ + thiol + ubiquitin  (cytosol)
   Genes: USP47

20707. Ubiquitin-C-terminal-thiolester hydrolase, EC 3.1.2.15
   H2O + ubiquitin C terminal thiolester → H+ + thiol + ubiquitin  (cytosol)
   Genes: USP32

20708. Ubiquitin-C-terminal-thiolester hydrolase, EC 3.1.2.15
   H2O + ubiquitin C terminal thiolester → H+ + thiol + ubiquitin  (cytosol)
   Genes: USP19

20709. Ubiquitin-C-terminal-thiolester hydrolase, EC 3.1.2.15
   H2O + ubiquitin C terminal thiolester → H+ + thiol + ubiquitin  (cytosol)
   Genes: USP18

20710. Ubiquitin-C-terminal-thiolester hydrolase, EC 3.1.2.15
   H2O + ubiquitin C terminal thiolester → H+ + thiol + ubiquitin  (cytosol)
   Genes: OTUD5

20711. Ubiquitin-C-terminal-thiolester hydrolase, EC 3.1.2.15
   H2O + ubiquitin C terminal thiolester → H+ + thiol + ubiquitin  (cytosol)
   Genes: USP7

20712. Ubiquitin-C-terminal-thiolester hydrolase, EC 3.1.2.15
   H2O + ubiquitin C terminal thiolester → H+ + thiol + ubiquitin  (cytosol)
   Genes: USP17L2

20713. Ubiquitin-C-terminal-thiolester hydrolase, EC 3.1.2.15
   H2O + ubiquitin C terminal thiolester → H+ + thiol + ubiquitin  (cytosol)
   Genes: USP17L5

20714. Ubiquitin-C-terminal-thiolester hydrolase, EC 3.1.2.15
   H2O + ubiquitin C terminal thiolester → H+ + thiol + ubiquitin  (cytosol)
   Genes: USP17L30

20715. Ubiquitin-C-terminal-thiolester hydrolase, EC 3.1.2.15
   H2O + ubiquitin C terminal thiolester → H+ + thiol + ubiquitin  (cytosol)
   Genes: USP17L26

20716. Ubiquitin-C-terminal-thiolester hydrolase, EC 3.1.2.15
   H2O + ubiquitin C terminal thiolester → H+ + thiol + ubiquitin  (cytosol)
   Genes: USP17L25

20717. Ubiquitin-C-terminal-thiolester hydrolase, EC 3.1.2.15
   H2O + ubiquitin C terminal thiolester → H+ + thiol + ubiquitin  (cytosol)
   Genes: USP17L28

20718. Ubiquitin-C-terminal-thiolester hydrolase, EC 3.1.2.15
   H2O + ubiquitin C terminal thiolester → H+ + thiol + ubiquitin  (cytosol)
   Genes: USP17L29

20719. Ubiquitin-C-terminal-thiolester hydrolase, EC 3.1.2.15
   H2O + ubiquitin C terminal thiolester → H+ + thiol + ubiquitin  (cytosol)
   Genes: USP17L24

20720. Ubiquitin-C-terminal-thiolester hydrolase, EC 3.1.2.15
   H2O + ubiquitin C terminal thiolester → H+ + thiol + ubiquitin  (cytosol)
   Genes: USP17L27

20721. Ubiquitin-C-terminal-thiolester hydrolase, EC 3.1.2.15
   H2O + ubiquitin C terminal thiolester → H+ + thiol + ubiquitin  (cytosol)
   Genes: USP33

20722. Ubiquitin-C-terminal-thiolester hydrolase, EC 3.1.2.15
   H2O + ubiquitin C terminal thiolester → H+ + thiol + ubiquitin  (cytosol)
   Genes: USP51

20723. Ubiquitin-C-terminal-thiolester hydrolase, EC 3.1.2.15
   H2O + ubiquitin C terminal thiolester → H+ + thiol + ubiquitin  (cytosol)
   Genes: USP17L22

20724. Ubiquitin-C-terminal-thiolester hydrolase, EC 3.1.2.15
   H2O + ubiquitin C terminal thiolester → H+ + thiol + ubiquitin  (cytosol)
   Genes: USP27X

20725. Ubiquitin-C-terminal-thiolester hydrolase, EC 3.1.2.15
   H2O + ubiquitin C terminal thiolester → H+ + thiol + ubiquitin  (cytosol)
   Genes: CYLD

20726. Ubiquitin-C-terminal-thiolester hydrolase, EC 3.1.2.15
   H2O + ubiquitin C terminal thiolester → H+ + thiol + ubiquitin  (cytosol)
   Genes: USP40

20727. Ubiquitin-C-terminal-thiolester hydrolase, EC 3.1.2.15
   H2O + ubiquitin C terminal thiolester → H+ + thiol + ubiquitin  (cytosol)
   Genes: USP48

20728. Protein-glutamine:amine gamma-glutamyltransferase, EC 2.3.2.13
   [protein]-L-glutamine + alkylamine → [protein]-N5-alkylglutamine + NH4+  (cytosol)
   Genes: TGM1

20729. Protein-glutamine:amine gamma-glutamyltransferase, EC 2.3.2.13
   [protein]-L-glutamine + alkylamine → [protein]-N5-alkylglutamine + NH4+  (cytosol)
   Genes: TGM5

20730. Protein-glutamine:amine gamma-glutamyltransferase, EC 2.3.2.13
   [protein]-L-glutamine + alkylamine → [protein]-N5-alkylglutamine + NH4+  (cytosol)
   Genes: F13A1

20731. Protein-glutamine:amine gamma-glutamyltransferase, EC 2.3.2.13
   [protein]-L-glutamine + alkylamine → [protein]-N5-alkylglutamine + NH4+  (cytosol)
   Genes: TGM3

20732. Protein-glutamine:amine gamma-glutamyltransferase, EC 2.3.2.13
   [protein]-L-glutamine + alkylamine → [protein]-N5-alkylglutamine + NH4+  (cytosol)
   Genes: F13B

20733. Protein-glutamine:amine gamma-glutamyltransferase, EC 2.3.2.13
   [protein]-L-glutamine + alkylamine → [protein]-N5-alkylglutamine + NH4+  (cytosol)
   Genes: TGM7

20734. Protein-glutamine:amine gamma-glutamyltransferase, EC 2.3.2.13
   [protein]-L-glutamine + alkylamine → [protein]-N5-alkylglutamine + NH4+  (cytosol)
   Genes: TGM4

20735. Protein-glutamine:amine gamma-glutamyltransferase, EC 2.3.2.13
   [protein]-L-glutamine + alkylamine → [protein]-N5-alkylglutamine + NH4+  (cytosol)
   Genes: TGM6

20736. Protein-glutamine:amine gamma-glutamyltransferase, EC 2.3.2.13
   [protein]-L-glutamine + alkylamine → [protein]-N5-alkylglutamine + NH4+  (cytosol)
   Genes: TGM2

20737. P1,P3-bis(5'-adenosyl)-triphosphate adenylohydrolase, EC 3.6.1.29
   apppA + H2O → ADP + AMP + 2 H+  (cytosol)
   Genes: FHIT

20738. S-palmitoylprotein hydrolase, EC 3.1.2.22
   H2O + S-palmitoylprotein → [protein]-L-cysteine + H+ + palmitate  (cytosol)
   Genes: PPT1

20739. S-palmitoylprotein hydrolase, EC 3.1.2.22
   H2O + S-palmitoylprotein → [protein]-L-cysteine + H+ + palmitate  (cytosol)
   Genes: PPT2

20740. S-palmitoylprotein hydrolase, EC 3.1.2.22
   H2O + S-palmitoylprotein → [protein]-L-cysteine + H+ + palmitate  (cytosol)
   Genes: EGFL8

20741. MAR09502, EC 3.4.21.26
   H2O + oxytocin → glycinamide + H+ + oxytocin 1-8  (cytosol)
   Genes: PREP

20742. ATP:rhodopsin phosphotransferase, EC 2.7.11.14
   ATP + rhodopsin → ADP + phosphorhodopsin  (cytosol)
   Genes: GRK7

20743. ATP:rhodopsin phosphotransferase, EC 2.7.11.14
   ATP + rhodopsin → ADP + phosphorhodopsin  (cytosol)
   Genes: GRK1

20744. Polynucleotide 3'-phosphohydrolase, EC 3.1.3.32
   3-phosphopolynucleotide + H2O → Pi + polynucleotide  (cytosol)
   Genes: PNKP

20745. 5'-Phosphopolynucleotide 5'-phosphohydrolase, EC 3.1.3.33
   5-phosphopolynucleotide + H2O → Pi + polynucleotide  (cytosol)
   Genes: RNGTT

20746. GTP:mRNA guanylyltransferase, EC 2.7.7.50
   (5)ppPur-mRNA + GTP → G(5)pppR-RNA + PPi  (cytosol)
   Genes: RNGTT

20747. S-adenosyl-L-methionine:mRNA (guanine-N7-)-methyltransferase, EC 2.1.1.56
   G(5)pppR-RNA + SAM → m7G(5')pppR-RNA + SAH  (cytosol)
   Genes: RNMT

20748. S-adenosyl-L-methionine:mRNA (guanine-N7-)-methyltransferase (reversible), EC 2.1.1.56
   m7G(5')pppR-RNA + SAH → G(5)pppR-RNA + SAM  (cytosol)
   Genes: RNMT

20749. S-adenosyl-L-methionine:5-(N7-methyl 5-triphosphoguanosine)-(purine-ribonucleotide)-[mRNA] 2-O-methyltransferase (reversible), EC 2.1.1.57
   m7G(5')pppR-RNA + SAM → H+ + m7G(5')pppRm-RNA (mRNA containing a 2'-O-methylpurine cap) + SAH  (cytosol)
   Genes: CMTR1

20750. S-adenosyl-L-methionine:5-(N7-methyl 5-triphosphoguanosine)-(purine-ribonucleotide)-[mRNA] 2-O-methyltransferase, EC 2.1.1.57
   H+ + m7G(5')pppRm-RNA (mRNA containing a 2'-O-methylpurine cap) + SAH → m7G(5')pppR-RNA + SAM  (cytosol)
   Genes: CMTR1

20751. Nomega,Nomega'-dimethyl-L-arginine dimethylamidohydrolase, EC 3.5.3.18
   H2O + NG,NG-dimethyl-L-arginine → citrulline + dimethylamine  (cytosol)
   Genes: DDAH1

20752. Nomega,Nomega'-dimethyl-L-arginine dimethylamidohydrolase, EC 3.5.3.18
   H2O + NG,NG-dimethyl-L-arginine → citrulline + dimethylamine  (cytosol)
   Genes: DDAH2

20753. N,N,N-trimethylamine,NADPH:oxygen oxidoreductase (N-oxide-forming), EC 1.14.13.8
   NADPH + O2 + trimethylamine → H2O + NADP+ + trimethylamine-N-oxide  (cytosol)
   Genes: FMO3

20754. N,N,N-trimethylamine,NADPH:oxygen oxidoreductase (N-oxide-forming), EC 1.14.13.8
   NADPH + O2 + trimethylamine → H2O + NADP+ + trimethylamine-N-oxide  (cytosol)
   Genes: FMO1

20755. N,N,N-trimethylamine,NADPH:oxygen oxidoreductase (N-oxide-forming), EC 1.14.13.8
   NADPH + O2 + trimethylamine → H2O + NADP+ + trimethylamine-N-oxide  (cytosol)
   Genes: FMO4

20756. N,N,N-trimethylamine,NADPH:oxygen oxidoreductase (N-oxide-forming), EC 1.14.13.8
   NADPH + O2 + trimethylamine → H2O + NADP+ + trimethylamine-N-oxide  (cytosol)
   Genes: FMO2

20757. N,N,N-trimethylamine,NADPH:oxygen oxidoreductase (N-oxide-forming), EC 1.14.13.8
   NADPH + O2 + trimethylamine → H2O + NADP+ + trimethylamine-N-oxide  (cytosol)
   Genes: FMO5

20758. N-Acyl-O-acetylneuraminate O-acetylesterase, EC 3.1.1.53
   H2O + N-acetyl-O-acetylneuraminate → acetate + N-acetylneuraminate  (cytosol)
   Genes: SIAE

20759. Aminoacyl-tRNA aminoacylhydrolase, EC 3.1.1.29
   H2O + N-substituted aminoacyl tRNA → N-substituted amino acid + tRNA  (cytosol)
   Genes: PTRH2

20760. Aminoacyl-tRNA aminoacylhydrolase, EC 3.1.1.29
   H2O + N-substituted aminoacyl tRNA → N-substituted amino acid + tRNA  (cytosol)
   Genes: MRPL58

20761. Aminoacyl-tRNA aminoacylhydrolase, EC 3.1.1.29
   H2O + N-substituted aminoacyl tRNA → N-substituted amino acid + tRNA  (cytosol)
   Genes: PTRH1

20762. ATP:beta-adrenergic-receptor phosphotransferase, EC 2.7.11.15
   [beta-adrenergic-receptor] + ATP + H+ → ADP + phospho-[beta adrenergic receptor]  (cytosol)
   Genes: GRK3

20763. ATP:beta-adrenergic-receptor phosphotransferase, EC 2.7.11.15
   [beta-adrenergic-receptor] + ATP + H+ → ADP + phospho-[beta adrenergic receptor]  (cytosol)
   Genes: GRK2

20764. N-Acetylmuramoyl-Ala amidohydrolase, EC 3.5.1.28
   H2O + N-acetylmuramoyl-ala → alanine + N-acetylmuramate  (cytosol)
   Genes: PGLYRP1

20765. N-Acetylmuramoyl-Ala amidohydrolase, EC 3.5.1.28
   H2O + N-acetylmuramoyl-ala → alanine + N-acetylmuramate  (cytosol)
   Genes: PGLYRP3

20766. N-Acetylmuramoyl-Ala amidohydrolase, EC 3.5.1.28
   H2O + N-acetylmuramoyl-ala → alanine + N-acetylmuramate  (cytosol)
   Genes: PGLYRP2

20767. N-Acetylmuramoyl-Ala amidohydrolase, EC 3.5.1.28
   H2O + N-acetylmuramoyl-ala → alanine + N-acetylmuramate  (cytosol)
   Genes: PGLYRP4

20768. N4-(beta-N-Acetyl-D-glucosaminyl)-L-asparagine amidohydrolase, EC 3.5.1.26
   H2O + N4-(acetyl-beta-D-glucosaminyl)asparagine → aspartate + H+ + N-acetyl-beta-D-glucosaminylamine  (cytosol)
   Genes: AGA

20769. N-linked-glycopeptide-(N-acetyl-beta-D-glucosaminyl)-L-asparagine amidohydrolase, EC 3.5.1.52
   4-N-(n-acetyl-D-glucosaminyl)-protein + H2O → N-acetyl-beta-D-glucosaminylamine + peptide-L-aspartate  (cytosol)
   Genes: NGLY1

20770. Indole-3-acetamide amidohydrolase, EC 3.5.1.4
   (indol-3-yl)acetamide + H2O → H+ + indoleacetate + NH3  (cytosol)
   Genes: FAAH2

20771. sn-Glycero-3-phospho-1-inositol inositolphosphohydrolase, EC 3.1.4.43
   H2O + sn-glycero-3-phospho-1-inositol → glycerol + H+ + inositol-1-phosphate  (cytosol)
   Genes: GDPD2

20772. sn-Glycero-3-phospho-1-inositol inositolphosphohydrolase, EC 3.1.4.43
   H2O + sn-glycero-3-phospho-1-inositol → glycerol + H+ + inositol-1-phosphate  (cytosol)
   Genes: ANXA3

20773. 1-(sn-glycero-3-phospho)-1D-myo-inositol glycerophosphohydrolase, EC 3.1.4.44
   H2O + sn-glycero-3-phospho-1-inositol → H+ + inositol + sn-glycerol-3-phosphate  (cytosol)
   Genes: GDE1

20774. L-Glutaminyl-peptide gamma-gluramyltransferase (cyclizing), EC 2.3.2.5
   L-glutaminyl-peptide → 5-oxoprolyl-peptide + NH3  (cytosol)
   Genes: QPCT

20775. protein-L-lysine:oxygen 6-oxidoreductase (deaminating), EC 1.4.3.13
   H2O + O2 + peptidyl-L-lysyl-peptide → H2O2 + NH4+ + peptidyl-allysyl-peptide  (cytosol)
   Genes: LOX

20776. protein-L-lysine:oxygen 6-oxidoreductase (deaminating), EC 1.4.3.13
   H2O + O2 + peptidyl-L-lysyl-peptide → H2O2 + NH4+ + peptidyl-allysyl-peptide  (cytosol)
   Genes: LOXL2

20777. RNA-3'-phosphate:RNA ligase (cyclizing, AMP-forming), EC 6.5.1.4
   ATP + RNA-3-terminal-phosphate → AMP + PPi + RNA-terminal-2,3-cyclic-phosphate  (cytosol)
   Genes: RTCA

20778. Formyl-L-methionyl peptide amidohydrolase, EC 3.5.1.88
   formyl-L-methionyl-peptide + H2O → formate + H+ + methionyl-peptide  (cytosol)
   Genes: PDF

20779. diphospho-myo-inositol-polyphosphate diphosphohydrolase, EC 3.6.1.52
   diphospho-myo-inositol-polyphosphate + H2O → H+ + myo-inositol-polyphosphate + Pi  (cytosol)
   Genes: NUDT10

20780. diphospho-myo-inositol-polyphosphate diphosphohydrolase, EC 3.6.1.52
   diphospho-myo-inositol-polyphosphate + H2O → H+ + myo-inositol-polyphosphate + Pi  (cytosol)
   Genes: NUDT4

20781. diphospho-myo-inositol-polyphosphate diphosphohydrolase, EC 3.6.1.52
   diphospho-myo-inositol-polyphosphate + H2O → H+ + myo-inositol-polyphosphate + Pi  (cytosol)
   Genes: NUDT11

20782. diphospho-myo-inositol-polyphosphate diphosphohydrolase, EC 3.6.1.52
   diphospho-myo-inositol-polyphosphate + H2O → H+ + myo-inositol-polyphosphate + Pi  (cytosol)
   Genes: NUDT3

20783. acyloxyacyl hydrolase, EC 3.1.1.77
   3-(acyloxy)acyl group of bacterial toxin + 2 H2O → 3-hydroxyacyl group of bacterial toxin + 2 H+ + 2 fatty acid pool  (cytosol)
   Genes: AOAH

20784. beta-D-Glucosyl-2-coumarinate glucohydrolase, EC 3.2.1.21
   cis-beta-D-glucosyl-2-hydroxycinnamate + H2O → cis-2-hydroxycinnamate + glucose + H+  (cytosol)
   Genes: GBA3

20785. MAR09556, EC 3.2.1.23
   H2O + lactose-6-phosphate → lactose + Pi  (extracellular)
   Genes: LCT and GLB1L and GLB1 and TMPPE

20786. N-acetyl-L-glutamate-5-semialdehyde:NADP+ 5-oxidoreductase (phosphrylating), EC 1.2.1.41
   H+ + N-acetyl-L-glutamate-5-phosphate + NADPH → N-acetyl-L-glutamate 5-semialdehyde + NADP+ + Pi  (mitochondria)
   Genes: ALDH18A1

20787. 2-phosphoglycolate phosphohydrolase, EC 3.1.3.18
   2-phosphoglycolate + H2O → glycolate + Pi  (cytosol)
   Genes: PGP

20788. retinyl-palmitate palmitohydrolase
   H2O + retinyl palmitate → H+ + palmitate + retinol  (extracellular)
   Genes: CLPS

20789. MAR09562_EXP_1, EC 1.4.3.6, 1.4.3.21, 1.4.3.22
   N-methylputrescine + O2 → 1-methylpyrrolinium + H+ + H2O2 + NH3  (cytosol)
   Genes: AOC1

20790. MAR09562_EXP_2, EC 1.4.3.6, 1.4.3.21, 1.4.3.22
   N-methylputrescine + O2 → 1-methylpyrrolinium + H+ + H2O2 + NH3  (cytosol)
   Genes: AOC3

20791. MAR09562_EXP_3, EC 1.4.3.6, 1.4.3.21, 1.4.3.22
   N-methylputrescine + O2 → 1-methylpyrrolinium + H+ + H2O2 + NH3  (cytosol)
   Genes: AOC2

20792. Aldehyde:NAD+ oxidoreductase, EC 1.2.1.3
   H2O + NAD+ + perillyl aldehyde → 2 H+ + NADH + perillic acid  (cytosol)
   Genes: ALDH3A2

20793. Aldehyde:NAD+ oxidoreductase, EC 1.2.1.3
   H2O + NAD+ + perillyl aldehyde → 2 H+ + NADH + perillic acid  (cytosol)
   Genes: ALDH2

20794. Aldehyde:NAD+ oxidoreductase, EC 1.2.1.3
   H2O + NAD+ + perillyl aldehyde → 2 H+ + NADH + perillic acid  (cytosol)
   Genes: ALDH1B1

20795. Aldehyde:NAD+ oxidoreductase, EC 1.2.1.3
   H2O + NAD+ + perillyl aldehyde → 2 H+ + NADH + perillic acid  (cytosol)
   Genes: ALDH9A1

20796. Aldehyde:NAD+ oxidoreductase, EC 1.2.1.3
   H2O + NAD+ + perillyl aldehyde → 2 H+ + NADH + perillic acid  (cytosol)
   Genes: ALDH7A1

20797. Aldehyde:NAD+ oxidoreductase, EC 1.2.1.4, 1.2.1.5
   H2O + NAD+ + perillyl aldehyde → 2 H+ + NADH + perillic acid  (mitochondria)
   Genes: ALDH2

20798. Aldehyde:NAD+ oxidoreductase, EC 1.2.1.4, 1.2.1.5
   H2O + NAD+ + perillyl aldehyde → 2 H+ + NADH + perillic acid  (mitochondria)
   Genes: ALDH1B1

20799. Aldehyde:NAD+ oxidoreductase, EC 1.2.1.4, 1.2.1.5
   H2O + NAD+ + perillyl aldehyde → 2 H+ + NADH + perillic acid  (mitochondria)
   Genes: ALDH7A1

20800. trans-2-Methyl-5-isopropylhexa-2,5-dienoyl-CoA hydro-lyase, EC 4.2.1.18
   H2O + trans-2-methyl-5-isopropylhexa-2,5-dienoyl-CoA → 3-hydroxy-2,6-dimethyl-5-methylene-heptanoyl-CoA  (mitochondria)
   Genes: AUH

20801. trans-2-Methyl-5-isopropylhexa-2,5-dienoyl-CoA hydro-lyase, EC 5.3.3.-, 5.3.3.8
   H2O + trans-2-methyl-5-isopropylhexa-2,5-dienoyl-CoA → 3-hydroxy-2,6-dimethyl-5-methylene-heptanoyl-CoA  (peroxisome)
   Genes: ECH1

20802. trans-2-Methyl-5-isopropylhexa-2,5-dienoyl-CoA hydro-lyase, EC 5.3.3.-, 5.3.3.8
   H2O + trans-2-methyl-5-isopropylhexa-2,5-dienoyl-CoA → 3-hydroxy-2,6-dimethyl-5-methylene-heptanoyl-CoA  (peroxisome)
   Genes: EHHADH

20803. 3-hydroxy-2,6-dimethyl-5-methylene-heptanoyl-CoA hydro-lyase, EC 4.2.1.18
   cis-2-methyl-5-isopropylhexa-2,5-dienoyl-CoA + H2O → 3-hydroxy-2,6-dimethyl-5-methylene-heptanoyl-CoA  (mitochondria)
   Genes: AUH

20804. 3-hydroxy-2,6-dimethyl-5-methylene-heptanoyl-CoA hydro-lyase
   cis-2-methyl-5-isopropylhexa-2,5-dienoyl-CoA + H2O → 3-hydroxy-2,6-dimethyl-5-methylene-heptanoyl-CoA  (peroxisome)
   Genes: ECH1

20805. 3-hydroxy-2,6-dimethyl-5-methylene-heptanoyl-CoA hydro-lyase
   cis-2-methyl-5-isopropylhexa-2,5-dienoyl-CoA + H2O → 3-hydroxy-2,6-dimethyl-5-methylene-heptanoyl-CoA  (peroxisome)
   Genes: EHHADH

20806. 4-nitrophenyl phosphate phosphohydrolase, EC 3.1.3.1, 3.1.3.2, 3.1.3.41
   4-nitrophenyl-phosphate + H2O → Pi + PNP  (extracellular)
   Genes: ALDH3B1

20807. 4-nitrophenyl phosphate phosphohydrolase, EC 3.1.3.1, 3.1.3.2, 3.1.3.41
   4-nitrophenyl-phosphate + H2O → Pi + PNP  (extracellular)
   Genes: ALPG

20808. 4-nitrophenyl phosphate phosphohydrolase, EC 3.1.3.1, 3.1.3.2, 3.1.3.41
   4-nitrophenyl-phosphate + H2O → Pi + PNP  (extracellular)
   Genes: ALPI

20809. 4-nitrophenyl phosphate phosphohydrolase, EC 3.1.3.1, 3.1.3.2, 3.1.3.41
   4-nitrophenyl-phosphate + H2O → Pi + PNP  (extracellular)
   Genes: ALDH1A3

20810. 4-nitrophenyl phosphate phosphohydrolase, EC 3.1.3.1, 3.1.3.2, 3.1.3.41
   4-nitrophenyl-phosphate + H2O → Pi + PNP  (extracellular)
   Genes: ACP3

20811. 4-nitrophenyl phosphate phosphohydrolase, EC 3.1.3.1, 3.1.3.2, 3.1.3.41
   4-nitrophenyl-phosphate + H2O → Pi + PNP  (extracellular)
   Genes: ACP5

20812. 4-nitrophenyl phosphate phosphohydrolase, EC 3.1.3.1, 3.1.3.2, 3.1.3.41
   4-nitrophenyl-phosphate + H2O → Pi + PNP  (extracellular)
   Genes: ACP2

20813. 4-nitrophenyl phosphate phosphohydrolase, EC 3.1.3.1, 3.1.3.2, 3.1.3.41
   4-nitrophenyl-phosphate + H2O → Pi + PNP  (extracellular)
   Genes: ACP4

20814. 4-nitrophenyl phosphate phosphohydrolase, EC 3.1.3.1, 3.1.3.2, 3.1.3.41
   4-nitrophenyl-phosphate + H2O → Pi + PNP  (extracellular)
   Genes: PXYLP1

20815. 4-nitrophenyl phosphate phosphohydrolase, EC 3.1.3.1, 3.1.3.2, 3.1.3.41
   4-nitrophenyl-phosphate + H2O → Pi + PNP  (extracellular)
   Genes: ALPL

20816. 4-nitrophenyl phosphate phosphohydrolase, EC 3.1.3.1, 3.1.3.2, 3.1.3.41
   4-nitrophenyl-phosphate + H2O → Pi + PNP  (extracellular)
   Genes: ACP6

20817. 4-nitrophenyl phosphate phosphohydrolase, EC 3.1.3.1, 3.1.3.2, 3.1.3.41
   4-nitrophenyl-phosphate + H2O → Pi + PNP  (extracellular)
   Genes: ALPP

20818. P1,P4-bis(5'-adenosyl)-tetraphosphate adenylohydrolase, EC 3.6.1.17
   H2O + P1,P4-bis(5-adenosyl)-tetraphosphate → AMP + ATP + 2 H+  (cytosol)
   Genes: NUDT2

20819. (5-glutamyl)-peptide:amino-acid 5-glutamyltransferase, EC 2.3.2.2
   gamma-glutamyl-beta-cyanoalanine + H2O → glutamate + H+ + L-3-cyanoalanine  (extracellular)
   Genes: GGT5

20820. (5-glutamyl)-peptide:amino-acid 5-glutamyltransferase, EC 2.3.2.2
   gamma-glutamyl-beta-cyanoalanine + H2O → glutamate + H+ + L-3-cyanoalanine  (extracellular)
   Genes: GGT1

20821. (5-glutamyl)-peptide:amino-acid 5-glutamyltransferase, EC 2.3.2.2
   gamma-glutamyl-beta-cyanoalanine + H2O → glutamate + H+ + L-3-cyanoalanine  (extracellular)
   Genes: GGTLC2

20822. (5-glutamyl)-peptide:amino-acid 5-glutamyltransferase, EC 2.3.2.2
   gamma-glutamyl-beta-cyanoalanine + H2O → glutamate + H+ + L-3-cyanoalanine  (extracellular)
   Genes: GGT7

20823. (5-glutamyl)-peptide:amino-acid 5-glutamyltransferase, EC 2.3.2.2
   gamma-glutamyl-beta-cyanoalanine + H2O → glutamate + H+ + L-3-cyanoalanine  (extracellular)
   Genes: GGT6

20824. (5-glutamyl)-peptide:amino-acid 5-glutamyltransferase, EC 2.3.2.2
   gamma-glutamyl-beta-cyanoalanine + H2O → glutamate + H+ + L-3-cyanoalanine  (extracellular)
   Genes: GGTLC3

20825. ATP:L-homoserine O-phosphotransferase, EC 2.7.1.39
   ATP + homoserine → ADP + H+ + O-phospho-L-homoserine  (cytosol)

20826. O-phospho-L-homoserine phosphate-lyase (adding water, EC 4.2.3.1
   H2O + O-phospho-L-homoserine → Pi + threonine  (cytosol)
   Genes: THNSL1

20827. NADH:phylloquinone oxidoreductase, EC 1.6.5.2
   H+ + NADH + phylloquinone → NAD+ + phylloquinol  (cytosol)
   Genes: NQO1

20828. Acyl-DHAP Reductase, EC 1.1.1.101
   acylglycerone-phosphate + H+ + NADPH → NADP+ + Lysophosphatidic Acid  (peroxisome)

20829. Hydrolysis of 1-Gamma-Linolenoyl-Cholesterol, Cholesterol-Ester (18:3, Delta 6, 9, 12), EC 3.1.1.13
   H2O + 1-Gamma-Linolenoyl-Cholesterol, Cholesterol-Ester (18:3, Delta 6, 9, 12) → cholesterol + gamma-linolenate + H+  (lysosome)
   Genes: LIPA

20830. Hydrolysis of 1-Gamma-Linolenoyl-Cholesterol, Cholesterol-Ester (18:3, Delta 6, 9, 12), EC 3.1.1.13
   H2O + 1-Gamma-Linolenoyl-Cholesterol, Cholesterol-Ester (18:3, Delta 6, 9, 12) → cholesterol + gamma-linolenate + H+  (lysosome)
   Genes: CEL

20831. Hydrolysis of 1-Linoleoyl-Cholesterol, Cholesterol-Ester (18:2, Delta 9, 12), EC 3.1.1.13
   H2O + 1-Linoleoyl-Cholesterol, Cholesterol-Ester (18:2, Delta 9, 12) → cholesterol + H+ + linoleate  (lysosome)
   Genes: LIPA

20832. Hydrolysis of 1-Linoleoyl-Cholesterol, Cholesterol-Ester (18:2, Delta 9, 12), EC 3.1.1.13
   H2O + 1-Linoleoyl-Cholesterol, Cholesterol-Ester (18:2, Delta 9, 12) → cholesterol + H+ + linoleate  (lysosome)
   Genes: CEL

20833. Hydrolysis of 1-Vaccenoyl-Cholesterol, Cholesterol-Ester (18:1, Delta 11), EC 3.1.1.13
   H2O + 1-Vaccenoyl-Cholesterol, Cholesterol-Ester (18:1, Delta 11) → cholesterol + cis-vaccenic acid + H+  (lysosome)
   Genes: LIPA

20834. Hydrolysis of 1-Vaccenoyl-Cholesterol, Cholesterol-Ester (18:1, Delta 11), EC 3.1.1.13
   H2O + 1-Vaccenoyl-Cholesterol, Cholesterol-Ester (18:1, Delta 11) → cholesterol + cis-vaccenic acid + H+  (lysosome)
   Genes: CEL

20835. Hydrolysis of 1-Timnodnoyl-Cholesterol, Cholesterol-Ester (20:5, Delta 5, 8, 11, 14, 17), EC 3.1.1.13
   H2O + 1-Timnodnoyl-Cholesterol, Cholesterol-Ester (20:5, Delta 5,8,11,14,17) → cholesterol + EPA + H+  (lysosome)
   Genes: LIPA

20836. Hydrolysis of 1-Timnodnoyl-Cholesterol, Cholesterol-Ester (20:5, Delta 5, 8, 11, 14, 17), EC 3.1.1.13
   H2O + 1-Timnodnoyl-Cholesterol, Cholesterol-Ester (20:5, Delta 5,8,11,14,17) → cholesterol + EPA + H+  (lysosome)
   Genes: CEL

20837. Hydrolysis of Cholesteryl Arachidonate, Cholesterol-Ester (20:4, Delta 5, 8, 11, 14), EC 3.1.1.13
   H2O + Cholesteryl Arachidonate, Cholesterol-Ester (20:4, Delta 5,8,11,14) → arachidonate + cholesterol + H+  (lysosome)
   Genes: LIPA

20838. Hydrolysis of Cholesteryl Arachidonate, Cholesterol-Ester (20:4, Delta 5, 8, 11, 14), EC 3.1.1.13
   H2O + Cholesteryl Arachidonate, Cholesterol-Ester (20:4, Delta 5,8,11,14) → arachidonate + cholesterol + H+  (lysosome)
   Genes: CEL

20839. Hydrolysis of Cholesteryl Docosahexanoate, Cholesterol-Ester (22:6, Delta 4, 7, 10, 13, 16, 19), EC 3.1.1.13
   H2O + Cholesteryl Docosahexanoate, Cholesterol-Ester (22:6, Delta 4,7,10,13,16,19) → cholesterol + DHA + H+  (lysosome)
   Genes: LIPA

20840. Hydrolysis of Cholesteryl Docosahexanoate, Cholesterol-Ester (22:6, Delta 4, 7, 10, 13, 16, 19), EC 3.1.1.13
   H2O + Cholesteryl Docosahexanoate, Cholesterol-Ester (22:6, Delta 4,7,10,13,16,19) → cholesterol + DHA + H+  (lysosome)
   Genes: CEL

20841. Hydroxylation of 3- (3-Hydroxyphenyl)Propionate, EC 3.1.1.4
   H+ + NADPH + O2 + 3-(3-Hydroxy-Phenyl)Propionate → H2O + NADP+ + 3-(3-Hydroxy-Phenyl)Propionate Hydroxy Derivative  (cytosol)

20842. fatty acyl-CoA reduction
   2 H+ + 2 NADPH + acyl-CoA pool → CoA + 2 NADP+ + Hydroxy Alkyl Chain  (peroxisome)
   Genes: FAR2

20843. 1-Acyl-glycerone-3-phosphate:long-chain-alcohol O-3-phospho-2-oxopropanyltransferase, EC 2.5.1.26
   acylglycerone-phosphate + Hydroxy Alkyl Chain → alkyl-glycerone-3-phosphate + H+ + fatty acid pool  (peroxisome)
   Genes: AGPS

20844. fatty acyl-CoA reduction
   2 H+ + 2 NADPH + acyl-CoA pool → CoA + 2 NADP+ + Hydroxy Alkyl Chain  (peroxisome)
   Genes: FAR1

20845. 5alpha-pregnan-20alpha-ol-3-one:NADP+ 20-oxidoreductase
   NADP+ + 5alpha-Pregnan-20alpha-ol-3-one → 5alpha-pregnane-3,20-dione + H+ + NADPH  (cytosol)
   Genes: AKR1C3

20846. 17alpha,20alpha-Dihydroxypregn-4-en-3-one:NADP+ 20-oxidoreductase
   NADP+ + 17alpha,20alpha-Dihydroxypregn-4-en-3-one → 17alpha-hydroxyprogesterone + H+ + NADPH  (cytosol)
   Genes: AKR1C3

20847. 5-hydroxy-2-oxo-4-ureido-2,5-dihydro-1H-imidazole-5-carboxylate carboxy-lyase [(S)-allantoin-forming], EC 4.1.1.97
   H+ + 5-Hydroxy-2-oxo-4-ureido-2,5-dihydro-1H-imidazole-5-carboxylate → allantoin + CO2  (cytosol)
   Genes: URAD

20848. Benzoyl Coenzyme A Formation
   ATP + benzoate + CoA → AMP + PPi + Benzoyl Coenzyme A  (mitochondria)

20849. Indoxyl Formation from Indole
   H2O + NADP+ + Indole → 2 H+ + NADPH + Indoxyl  (cytosol)
   Genes: CYP2E1

20850. Indoxyl Sulfate Formation from Indoxyl
   PAPS + Indoxyl → PAP + Indoxyl Sulfate  (cytosol)
   Genes: SULT1A1

20851. Formation of 3-Methyl-Glutarate
   H+ + NADPH + 3-Methyl-Glutaconate → NADP+ + 3-Methyl-Glutarate  (cytosol)

20852. Hydroxyprogesterone Transport, Active
   20alpha-hydroxy-4-pregnen-3-one [extracellular] + ATP [cytosol] + H2O [cytosol] + Na+ [extracellular] → 20alpha-hydroxy-4-pregnen-3-one [cytosol] + ADP [cytosol] + H+ [cytosol] + Na+ [cytosol] + Pi [cytosol]

20853. S-Adenosyl-L-Methionine:Histamine N-Tele-Methyltransferase, Extracellular
   histamine + SAM → H+ + N-methylhistamine + SAH  (extracellular)
   Genes: HNMT

20854. Beta-Galactosidase, Lysosomal
   H2O + Ganglioside Gm1 → galactose + GM2  (lysosome)
   Genes: CTSA

20855. Beta-Galactosidase, Lysosomal
   H2O + Ganglioside Gm1 → galactose + GM2  (lysosome)
   Genes: GALNS

20856. Beta-Galactosidase, Lysosomal
   H2O + Ganglioside Gm1 → galactose + GM2  (lysosome)
   Genes: GLB1

20857. Beta-Galactosidase, Lysosomal
   H2O + Ganglioside Gm1 → galactose + GM2  (lysosome)
   Genes: GM2A

20858. Beta-Galactosidase, Lysosomal
   H2O + Ganglioside Gm1 → galactose + GM2  (lysosome)
   Genes: PSAP

20859. Beta-Galactosidase, Lysosomal
   H2O + Ganglioside Gm1 → galactose + GM2  (lysosome)
   Genes: NEU1

20860. Beta-Galactosidase, Lysosomal
   GA1 + H2O → GA2 + galactose  (lysosome)
   Genes: CTSA

20861. Hexosaminidase A;Lysosomal Or Hexosaminidase B;Lysosomal
   GA2 + H2O → N-acetylgalactosamine + Galactosyl Glucosyl Ceramide  (lysosome)
   Genes: HEXB and GM2A and HEXA

20862. Hexosaminidase A;Lysosomal Or Hexosaminidase B;Lysosomal
   GA2 + H2O → N-acetylgalactosamine + Galactosyl Glucosyl Ceramide  (lysosome)
   Genes: HEXB and GM2A

20863. Beta-Galactosidase, Lysosomal
   GA1 + H2O → GA2 + galactose  (lysosome)
   Genes: GALNS

20864. Beta-Galactosidase, Lysosomal
   GA1 + H2O → GA2 + galactose  (lysosome)
   Genes: GLB1

20865. Beta-Galactosidase, Lysosomal
   GA1 + H2O → GA2 + galactose  (lysosome)
   Genes: GM2A

20866. Beta-Galactosidase, Lysosomal
   GA1 + H2O → GA2 + galactose  (lysosome)
   Genes: PSAP

20867. Beta-Galactosidase, Lysosomal
   GA1 + H2O → GA2 + galactose  (lysosome)
   Genes: NEU1

20868. Beta-Galactosidase, Lysosomal
   GD1b + H2O → galactose + GD2  (lysosome)
   Genes: GLB1

20869. Hexosaminidase A, Lysosomal
   GD2 + H2O → GD3 + N-acetylgalactosamine  (lysosome)
   Genes: HEXB and HEXA

20870. Beta-Galactosidase Lysosomal
   GM1alpha + H2O → galactose + GM2alpha  (lysosome)
   Genes: GLB1

20871. Sialidase, Plasma Membrane (Neu3)
   GD1c + H2O → GM1b + N-acetylneuraminate  (extracellular)

20872. Sialidase, Plasma Membrane (Neu3)
   GM1b + H2O → GA1 + N-acetylneuraminate  (extracellular)
   Genes: NEU3

20873. Sialidase, Plasma Membrane (Neu3)
   GD1a + H2O → N-acetylneuraminate + Ganglioside Gm1  (extracellular)
   Genes: NEU3

20874. Sialidase, Plasma Membrane (Neu3)
   GQ1b + H2O → GT1b + N-acetylneuraminate  (extracellular)
   Genes: NEU3

20875. Sialidase, Plasma Membrane (Neu3)
   GT1b + H2O → GD1b + N-acetylneuraminate  (extracellular)
   Genes: NEU3

20876. Sialidase, Plasma Membrane (Neu3)
   GD1b + H2O → N-acetylneuraminate + Ganglioside Gm1  (extracellular)
   Genes: NEU3

20877. Sialidase, Plasma Membrane (Neu3)
   GD2 + H2O → GM2 + N-acetylneuraminate  (extracellular)
   Genes: NEU3

20878. Sialidase, Nucleus (Neu3 Or Neu1)
   GD1a + H2O → N-acetylneuraminate + Ganglioside Gm1  (nucleus)
   Genes: NEU3

20879. Sialidase, Nucleus (Neu3 Or Neu1)
   GD1a + H2O → N-acetylneuraminate + Ganglioside Gm1  (nucleus)
   Genes: NEU1

20880. Sphingosine Kinase 2
   ATP + sphingosine → ADP + H+ + sphingosine-1-phosphate  (nucleus)
   Genes: SPHK2

20881. Sphingosine Kinase 2
   ATP + sphinganine → ADP + H+ + sphinganine-1-phosphate  (nucleus)
   Genes: SPHK2

20882. Catalase
   2 H2O2 → 2 H2O + O2  (endoplasmic reticulum)

20883. 3-dehydro-lithocholic acid formation, EC 1.14.13.97
   H+ + lithocholate + NADPH + O2 → 2 H2O + NADP+ + 3-dehydro-Lithocholate  (cytosol)
   Genes: CYP3A4

20884. oxidation of tacrolimus in hepatocytes, EC 1.14.13.-, 1.14.14.1
   H+ + NADPH + O2 + Tacrolimus → 12-HT or M-VI, 12-hydroxy tacrolimus + H2O + NADP+  (endoplasmic reticulum)
   Genes: CYP3A5

20885. oxidation of tacrolimus in hepatocytes, EC 1.14.13.-, 1.14.14.1
   H+ + NADPH + O2 + Tacrolimus → 12-HT or M-VI, 12-hydroxy tacrolimus + H2O + NADP+  (endoplasmic reticulum)
   Genes: CYP3A4

20886. demthylation of tacrolimus to 13-O-desmethyl tacrolimus in hepatocytes
   H+ + SAH + Tacrolimus → 13-O-desmethyl tacrolimus, 13-DMT or M-I + SAM  (endoplasmic reticulum)

20887. demethylation of 13-O-desmethyl-tacrolimus to 13,31-O-Didesmethyl-tacrolimus in hepatocytes
   13-O-desmethyl tacrolimus, 13-DMT or M-I + H+ + SAH → 13,31-O-Didesmethyl-tacrolimus + SAM  (endoplasmic reticulum)

20888. demthylation of 13-O-desmethyl tacrolimus to 13,15-O-didesmethyl tacrolimus in hepatocytes
   13-O-desmethyl tacrolimus, 13-DMT or M-I + H+ + SAH → 13,15-O-didesmethyl tacrolimus + SAM  (endoplasmic reticulum)

20889. demethylation of tacrolimus to 15-O-desmethyl tacrolimus in hepatocytes
   H+ + SAH + Tacrolimus → 15-DMT or M-III, 15-O-desmethyl tacrolimus + SAM  (endoplasmic reticulum)

20890. demthylation of 15-O-desmethyl tacrolimus to 13,15-O-didesmethyl tacrolimus in hepatocytes
   15-DMT or M-III, 15-O-desmethyl tacrolimus + H+ + SAH → 13,15-O-didesmethyl tacrolimus + SAM  (endoplasmic reticulum)

20891. demethylation of 15-O-desmethyl tacrolimus to 15, 31-O-Didesmethyl-tacrolimus in hepatocytes
   15-DMT or M-III, 15-O-desmethyl tacrolimus + H+ + SAH → 15,31-O-Didesmethyl-tacrolimus + SAM  (endoplasmic reticulum)

20892. oxidation of midazolam to 1-OH-midazolam in hepatocytes, EC 1.14.13.-, 1.14.14.1
   H+ + NADPH + O2 + Midazolam → 1'-OH-midazolam + H2O + NADP+  (endoplasmic reticulum)
   Genes: CYP3A5

20893. oxidation of 1-OH-midazolam to 1,4-Dihydroxy-midazolam in hepatocytes, EC 1.14.13.-, 1.14.14.1
   1'-OH-midazolam + H+ + NADPH + O2 → 1,4-Dihydroxy-midazolam + H2O + NADP+  (endoplasmic reticulum)
   Genes: CYP3A5

20894. oxidation of 1-OH-midazolam to 1,4-Dihydroxy-midazolam in hepatocytes, EC 1.14.13.-, 1.14.14.1
   1'-OH-midazolam + H+ + NADPH + O2 → 1,4-Dihydroxy-midazolam + H2O + NADP+  (endoplasmic reticulum)
   Genes: CYP3A4

20895. glucuronidation of 1-OH-midazolam in enterocytes
   1'-OH-midazolam + UDP-glucuronate → 1'-OH-midazolam-glucuronide + H+ + UDP  (endoplasmic reticulum)
   Genes: UGT2B4

20896. glucuronidation of 1-OH-midazolam in enterocytes
   1'-OH-midazolam + UDP-glucuronate → 1'-OH-midazolam-glucuronide + H+ + UDP  (endoplasmic reticulum)
   Genes: UGT2B7

20897. glucuronidation of 1-OH-midazolam in enterocytes
   1'-OH-midazolam + UDP-glucuronate → 1'-OH-midazolam-glucuronide + H+ + UDP  (endoplasmic reticulum)
   Genes: UGT1A4

20898. oxidation of midazolam to 1-OH-midazolam in hepatocytes, EC 1.14.13.-, 1.14.14.1
   H+ + NADPH + O2 + Midazolam → 1'-OH-midazolam + H2O + NADP+  (endoplasmic reticulum)
   Genes: CYP3A4

20899. demethylation of tacrolimus to 31-O-desmethyl tacrolimus in hepatocytes
   H+ + SAH + Tacrolimus → SAM + 31-DMT or M-II, 31-O-desmethyl tacrolimus  (endoplasmic reticulum)

20900. demethylation of 31-O-desmethyl-tacrolimus to 13,31-O-Didesmethyl-tacrolimus in hepatocytes
   H+ + SAH + 31-DMT or M-II, 31-O-desmethyl tacrolimus → 13,31-O-Didesmethyl-tacrolimus + SAM  (endoplasmic reticulum)

20901. demethylation of 31-O-desmethyl tacrolimus to 15, 31-O-Didesmethyl-tacrolimus in hepatocytes
   H+ + SAH + 31-DMT or M-II, 31-O-desmethyl tacrolimus → 15,31-O-Didesmethyl-tacrolimus + SAM  (endoplasmic reticulum)

20902. conversion of pravastatin to 3-alpha-5-beta-dihydroxy pravastatin in entercoytes, EC 1.14.13.-
   H+ + 2 NADPH + 2 O2 + pravastatin → 2 H2O + 2 NADP+ + 3'-alpha,5'beta-dihydroxy-pravastatin / 3'-alpha5'beta6'beta-trihydroxy pravastatin  (endoplasmic reticulum)
   Genes: CYP3A4